Limosilactobacillus_ingluviei_MAG_02_testmultiplegenomes (TheMEMOLab/SalmonMicrobialGenomeAtlas_SMGA): Arginine and proline metabolism
Organism: Limosilactobacillus ingluviei
10 reactions and 7 genes.
The model file names no subsystems; reactions are grouped by the subsystem or pathway that their identifiers have in BiGG, VMH, KEGG or MetaCyc, so a group may be only a fragment of its pathway.

- H2O + 3 H+ + Allophanate -> 2 Ammonium + 2 CO2 in the cytosol. urea 1 carboxylate amidohydrolase (EC 3.5.1.54), encoded by Limosilactobacillus_ingluviei_MAG_02__testmultiplegenomes.RAST.CDS.287.
- H2O + L-Arginine -> Ammonium + L-Citrulline in the cytosol. L Arginine iminohydrolase (EC 3.5.3.6), encoded by Limosilactobacillus_ingluviei_MAG_02__testmultiplegenomes.RAST.CDS.273.
- H2O + Naccitr_L <-> Acetate + L-Citrulline in the cytosol. N acetyl L citrulline amidohydrolase (EC 3.5.1.16), encoded by Limosilactobacillus_ingluviei_MAG_02__testmultiplegenomes.RAST.CDS.517.
- H2O + N2-Acetyl-L-ornithine <-> Acetate + Ornithine in the cytosol. N2 Acetyl L ornithine amidohydrolase (EC 3.5.1.14, 3.5.1.16), encoded by Limosilactobacillus_ingluviei_MAG_02__testmultiplegenomes.RAST.CDS.517.
- Carbamoyl phosphate + Ornithine -> H+ + Phosphate + L-Citrulline in the cytosol. Carbamoyl phosphate L ornithine carbamoyltransferase (EC 2.1.3.3), encoded by Limosilactobacillus_ingluviei_MAG_02__testmultiplegenomes.RAST.CDS.271.
- Nicotinamide adenine dinucleotide + L-Proline <-> 2 H+ + Nicotinamide adenine dinucleotide - reduced + 1-Pyrroline-5-carboxylate in the cytosol. L Proline NAD plus 5 oxidoreductase (EC 1.5.1.2), encoded by Limosilactobacillus_ingluviei_MAG_02__testmultiplegenomes.RAST.CDS.267.
- Nicotinamide adenine dinucleotide phosphate + L-Proline <-> 2 H+ + Nicotinamide adenine dinucleotide phosphate - reduced + 1-Pyrroline-5-carboxylate in the cytosol. L Proline NADP plus 5 oxidoreductase (EC 1.5.1.2), encoded by Limosilactobacillus_ingluviei_MAG_02__testmultiplegenomes.RAST.CDS.267.
- H2O + H+ + Creatinine <-> Ammonium + methhydntn in the cytosol. Creatinine iminohydrolase (EC 3.5.4.1, 3.5.4.21), encoded by Limosilactobacillus_ingluviei_MAG_02__testmultiplegenomes.RAST.CDS.465.
- H2O + 4 Guanidinobutanamide -> Ammonium + 4gubut in the cytosol. 4 Guanidinobutanamide amidohydrolase (EC 3.5.1.4), encoded by Limosilactobacillus_ingluviei_MAG_02__testmultiplegenomes.RAST.CDS.757.
- L-Glutamate 5-semialdehyde -> H2O + H+ + 1-Pyrroline-5-carboxylate in the cytosol. R03314, encoded by unknown gene.

Genes: Limosilactobacillus_ingluviei_MAG_02__testmultiplegenomes.RAST.CDS.287, Limosilactobacillus_ingluviei_MAG_02__testmultiplegenomes.RAST.CDS.273, Limosilactobacillus_ingluviei_MAG_02__testmultiplegenomes.RAST.CDS.517, Limosilactobacillus_ingluviei_MAG_02__testmultiplegenomes.RAST.CDS.267, Limosilactobacillus_ingluviei_MAG_02__testmultiplegenomes.RAST.CDS.271, Limosilactobacillus_ingluviei_MAG_02__testmultiplegenomes.RAST.CDS.465, Limosilactobacillus_ingluviei_MAG_02__testmultiplegenomes.RAST.CDS.757